iTgon (maureencarey/paradigm): Respiratory chain
Organism: an organism or community that the file does not name
3 reactions.
The model file names no subsystems; reactions are grouped by the subsystem or pathway that their identifiers have in BiGG, VMH, KEGG or MetaCyc, so a group may be only a fragment of its pathway.

- 2 Ferricytochrome c-553 [cytoplasm] + 2 H+ [cytoplasm] + Menaquinol 6 [cytoplasm] -> 2 Ferrocytochrome c-553 [cytoplasm] + 4 H+ [extracellular] + Menaquinone 6 [cytoplasm]. BC10 new, no gene assigned.
- 4 Ferrocytochrome c-553 [cytoplasm] + 5.98 H+ [cytoplasm] + O2 [cytoplasm] -> 4 Ferricytochrome c-553 [cytoplasm] + 1.99 H2O [cytoplasm] + 2 H+ [extracellular] + 0.005 Superoxide anion [cytoplasm]. CYOO HP, no gene assigned.
- 3 H+ [cytoplasm] + Menaquinone 6 [cytoplasm] + Nicotinamide adenine dinucleotide phosphate - reduced [cytoplasm] -> 2 H+ [extracellular] + Menaquinol 6 [cytoplasm] + Nicotinamide adenine dinucleotide phosphate [cytoplasm]. NDH 1, no gene assigned.